AGORA2 Bacillus cereus VDM021: Urea cycle
Organism: Bacillus cereus VDM021
11 reactions and 19 genes.

reaction | equation | compartment | EC | gene rule | PMID
N-acetylglutamate synthase | Acetyl-CoA + L-glutamate => N-acetyl-L-glutamate(2-) + CoA + H+ | cytosol | 2.3.1.1 | 1085386.3.4737_19_1.peg or 1085386.3.4737_19_1.peg | -
Acetylornithine deacetylase, reversible | N(2)-acetyl-L-ornithine + H2O <=> Acetate + Ornithine | cytosol | 3.5.1.14, 3.5.1.16 | 1085386.3.2730_14.peg or 1085386.3.3957_14.peg or 1085386.3.4735_8.peg or 1085386.3.902_14.peg | -
Glycine Amidinotransferase, Cytosolic | L-arginine + Glycine <=> guanidinoacetic acid + Ornithine | cytosol | 2.1.4.1 | WP_016113121.1 or KOY_RS04690 | -
ornithine carbamoyltransferase | Carbamoyl phosphate + Ornithine <=> L-citrulline + H+ + phosphate | cytosol | 2.1.3.3 | 1085386.3.4734_21.peg or 1085386.3.962_21.peg | -
L Citrulline N5 carbamoyldihydrolase | L-citrulline + H2O + 2 H+ => CO2 + Ammonium + Ornithine | cytosol | - | KOY_RS12840 or KOY_RS12835 | -
Ornithine Decarboxylase | H+ + Ornithine => CO2 + Putrescine | cytosol | 4.1.1.17 | KOY_RS07335 or WP_016114013.1 | -
Spermidine Synthase | S-Adenosylmethioninamine + Putrescine => 5-Methylthioadenosine + H+ + Spermidine | cytosol | 2.5.1.16 | WP_016112727.1 or KOY_RS02275 | -
N-acetyl-g-glutamyl-phosphate reductase | 2-acetamido-5-oxopentanoate + NADP+ + phosphate <=> N-acetyl-L-gamma-glutamyl phosphate(3-) + H+ + NADPH | cytosol | 1.2.1.38 | 1085386.3.4736_5.peg | -
Arginase | L-arginine + H2O => Ornithine + Urea | cytosol | 3.5.3.1 | WP_003194411.1 or KOY_RS26450 | -
L-Glutamate 5-Semialdehyde Dehydratase (Spontaneous) | L-Glutamate 5-semialdehyde => 1-Pyrroline-5-carboxylate + H2O + H+ | cytosol | - | - | -
L-Glutamine:Pyruvate Aminotransferase | L-glutamine + Pyruvate => 2-oxoglutaramate + L-alanine | cytosol | 2.6.1.15 | WP_016133152.1 | -